# Biosynthesis of cofactors - Methanothermobacter sp. THM-1
KEGG pathway mthm01240
Organism: Methanothermobacter sp. THM-1 (Prokaryotes > Archaea > Methanobacteriota > Methanothermobacter)
Derived from the reference map by orthology, which does not show that the pathway is active here.
Class: Pathway map

## Cobalamin biosynthesis, anaerobic, uroporphyrinogen III => sirohydrochlorin => cobyrinate a,c-diamide (module M00924, complete in this genome)
1) Uroporphyrinogen III => Precorrin 2. 2 S-Adenosyl-L-methionine + Uroporphyrinogen III <=> 2 S-Adenosyl-L-homocysteine + Precorrin 2 (R03194, EC 2.1.1.107). Catalysed by uroporphyrin-III C-methyltransferase: cobA (FZP57_02760).
2) Precorrin 2 => Sirohydrochlorin. Precorrin 2 + NAD+ <=> Sirohydrochlorin + NADH + H+ (R03947, EC 1.3.1.76). Catalysed by precorrin-2 dehydrogenase: FZP57_06685.
3) Sirohydrochlorin => Cobalt-sirohydrochlorin. Sirohydrochlorin + Cobalt ion <=> Cobalt-sirohydrochlorin + 2 H+ (R05807, EC 4.99.1.3). Catalysed by sirohydrochlorin cobalto/nickelchelatase: cfbA (FZP57_08700).
4) Cobalt-sirohydrochlorin => Cobalt-factor III. Cobalt-sirohydrochlorin + S-Adenosyl-L-methionine <=> Cobalt-factor III + S-Adenosyl-L-homocysteine (R05808, EC 2.1.1.151). Catalysed by precorrin-2/cobalt-factor-2 C20-methyltransferase: cobI (FZP57_08475).
5) Cobalt-factor III => Cobalt-precorrin 4. S-Adenosyl-L-methionine + Cobalt-factor III + Reduced acceptor <=> S-Adenosyl-L-homocysteine + Cobalt-precorrin 4 + Acceptor (R11580, EC 2.1.1.272). Catalysed by precorrin-3B C17-methyltransferase / cobalt-factor III methyltransferase: cobJ (FZP57_08730).
6) Cobalt-precorrin 4 => Cobalt-precorrin 5A. Cobalt-precorrin 4 + S-Adenosyl-L-methionine <=> Cobalt-precorrin 5A + S-Adenosyl-L-homocysteine (R05810, EC 2.1.1.271). Catalysed by precorrin-4/cobalt-precorrin-4 C11-methyltransferase: cobM (FZP57_04630).
7) Cobalt-precorrin 5A => Cobalt-precorrin 5B. Cobalt-precorrin 5A + H2O <=> Cobalt-precorrin 5B + Acetaldehyde (R07772, EC 3.7.1.12). Catalysed by cobalt-precorrin 5A hydrolase: FZP57_08755.
8) Cobalt-precorrin 5B => Cobalt-precorrin 6. Cobalt-precorrin 5B + S-Adenosyl-L-methionine <=> Cobalt-precorrin 6 + S-Adenosyl-L-homocysteine (R07773, EC 2.1.1.195). Catalysed by cobalt-precorrin-5B (C1)-methyltransferase: cbiD (FZP57_05625).
9) Cobalt-precorrin 6 => Cobalt-dihydro-precorrin 6. Cobalt-precorrin 6 + NADH + H+ <=> Cobalt-dihydro-precorrin 6 + NAD+ (R05812, EC 1.3.1.106). Catalysed by precorrin-6A/cobalt-precorrin-6A reductase: cobK (FZP57_06630).
10) Cobalt-dihydro-precorrin 6 => Cobalt-precorrin 7. Cobalt-dihydro-precorrin 6 + S-Adenosyl-L-methionine <=> Cobalt-precorrin 7 + S-Adenosyl-L-homocysteine + CO2 (R07774, EC 2.1.1.196). Catalysed by cobalt-precorrin-6B (C15)-methyltransferase: cbiT (FZP57_02655).
11) Cobalt-precorrin 7 => Cobalt-precorrin 8. Cobalt-precorrin 7 + S-Adenosyl-L-methionine <=> Cobalt-precorrin 8 + S-Adenosyl-L-homocysteine (R07775, EC 2.1.1.289). Catalysed by cobalt-precorrin-7 (C5)-methyltransferase: FZP57_00215.
12) Cobalt-precorrin 8 <=> Cobyrinate (R05814, EC 5.4.99.60). Catalysed by precorrin-8X/cobalt-precorrin-8 methylmutase: FZP57_03040.
13) Cobyrinate => Cob(II)yrinate a,c diamide. Cobyrinate + 2 L-Glutamine + 2 ATP + 2 H2O <=> Cob(II)yrinate a,c diamide + 2 L-Glutamate + 2 ADP + 2 Orthophosphate (R05815, EC 6.3.5.11). Catalysed by cobyrinic acid a,c-diamide synthase: cfbB (FZP57_09005).

## 2-Oxocarboxylic acid chain extension, 2-oxoglutarate => 2-oxoadipate => 2-oxopimelate => 2-oxosuberate (module M00608, complete in this genome)
1) 2-Oxoglutarate + Acetyl-CoA => (R)-2-Hydroxybutane-1,2,4-tricarboxylate. Acetyl-CoA + H2O + 2-Oxoglutarate <=> (R)-2-Hydroxybutane-1,2,4-tricarboxylate + CoA (R00271, EC 2.3.3.14). Catalysed by methanogen homocitrate synthase: FZP57_00770.
2) (R)-2-Hydroxybutane-1,2,4-tricarboxylate => (Z)-But-1-ene-1,2,4-tricarboxylate. (R)-2-Hydroxybutane-1,2,4-tricarboxylate <=> (Z)-But-1-ene-1,2,4-tricarboxylate + H2O (R03444, EC 4.2.1.114). Catalysed by methanogen homoaconitase large subunit: FZP57_00775; methanogen homoaconitase small subunit: FZP57_05725.
3) (Z)-But-1-ene-1,2,4-tricarboxylate => Homoisocitrate. Homoisocitrate <=> (Z)-But-1-ene-1,2,4-tricarboxylate + H2O (R04371, EC 4.2.1.114). Catalysed by methanogen homoaconitase large subunit: FZP57_00775; methanogen homoaconitase small subunit: FZP57_05725.
  Alternative to steps 2-3: (R)-2-Hydroxybutane-1,2,4-tricarboxylate <=> Homoisocitrate (R09720, EC 4.2.1.114). Catalysed by methanogen homoaconitase large subunit: FZP57_00775; methanogen homoaconitase small subunit: FZP57_05725.
4) Homoisocitrate => 2-Oxoadipate. Homoisocitrate + NAD+ <=> 2-Oxoadipate + CO2 + NADH + H+ (R01934, EC 1.1.1.87). Catalysed by methanogen homoisocitrate dehydrogenase: FZP57_02855.
5) 2-Oxoadipate + Acetyl-CoA => (R)-(Homo)2-citrate. 2-Oxoadipate + Acetyl-CoA + H2O <=> (R)-(Homo)2-citrate + CoA (R08331, EC 2.3.3.-). Catalysed by methanogen homocitrate synthase: FZP57_00770.
6) (R)-(Homo)2-citrate => cis-(Homo)2-aconitate. (R)-(Homo)2-citrate <=> cis-(Homo)2-aconitate + H2O (R10392, EC 4.2.1.114). Catalysed by methanogen homoaconitase large subunit: FZP57_00775; methanogen homoaconitase small subunit: FZP57_05725.
7) cis-(Homo)2-aconitate => (-)-threo-Iso(homo)2-citrate. cis-(Homo)2-aconitate + H2O <=> (-)-threo-Iso(homo)2-citrate (R10393, EC 4.2.1.114). Catalysed by methanogen homoaconitase large subunit: FZP57_00775; methanogen homoaconitase small subunit: FZP57_05725.
  Alternative to steps 6-7: (R)-(Homo)2-citrate <=> (-)-threo-Iso(homo)2-citrate (R10391, EC 4.2.1.114). Catalysed by methanogen homoaconitase large subunit: FZP57_00775; methanogen homoaconitase small subunit: FZP57_05725.
8) (-)-threo-Iso(homo)2-citrate => 2-Oxopimelate. (-)-threo-Iso(homo)2-citrate + NAD+ <=> 2-Oxopimelate + CO2 + NADH + H+ (R08214, EC 1.1.1.-). Catalysed by methanogen homoisocitrate dehydrogenase: FZP57_02855.
9) 2-Oxopimelate + Acetyl-CoA => (R)-(Homo)3-citrate. 2-Oxopimelate + Acetyl-CoA + H2O <=> (R)-(Homo)3-citrate + CoA (R08332, EC 2.3.3.-). Catalysed by methanogen homocitrate synthase: FZP57_00770.
10) (R)-(Homo)3-citrate => cis-(Homo)3-aconitate. (R)-(Homo)3-citrate <=> cis-(Homo)3-aconitate + H2O (R10395, EC 4.2.1.114). Catalysed by methanogen homoaconitase large subunit: FZP57_00775; methanogen homoaconitase small subunit: FZP57_05725.
11) cis-(Homo)3-aconitate => (-)-threo-Iso(homo)3-citrate. cis-(Homo)3-aconitate + H2O <=> (-)-threo-Iso(homo)3-citrate (R10396, EC 4.2.1.114). Catalysed by methanogen homoaconitase large subunit: FZP57_00775; methanogen homoaconitase small subunit: FZP57_05725.
  Alternative to steps 10-11: (R)-(Homo)3-citrate <=> (-)-threo-Iso(homo)3-citrate (R10394, EC 4.2.1.114). Catalysed by methanogen homoaconitase large subunit: FZP57_00775; methanogen homoaconitase small subunit: FZP57_05725.
12) (-)-threo-Iso(homo)3-citrate => 2-Oxosuberate. (-)-threo-Iso(homo)3-citrate + NAD+ <=> 2-Oxosuberate + CO2 + NADH + H+ (R08215, EC 1.1.1.-). Catalysed by methanogen homoisocitrate dehydrogenase: FZP57_02855.

## F420 biosynthesis, archaea (module M00378, complete in this genome)
1) 5-Amino-6-(1-D-ribitylamino)uracil => 5-Amino-5-(4-hydroxybenzyl)-6-(D-ribitylimino)-5,6-dihydrouracil. 5-Amino-6-(1-D-ribitylamino)uracil + L-Tyrosine + S-Adenosyl-L-methionine <=> 5-Amino-5-(4-hydroxybenzyl)-6-(D-ribitylimino)-5,6-dihydrouracil + Iminoglycine + L-Methionine + 5'-Deoxyadenosine (R12161, EC 2.5.1.147). Catalysed by 5-amino-6-(D-ribitylamino)uracil---L-tyrosine 4-hydroxyphenyl transferase: cofH (FZP57_05680).
2) 5-Amino-5-(4-hydroxybenzyl)-6-(D-ribitylimino)-5,6-dihydrouracil => 7,8-Didemethyl-8-hydroxy-5-deazariboflavin. 5-Amino-5-(4-hydroxybenzyl)-6-(D-ribitylimino)-5,6-dihydrouracil + S-Adenosyl-L-methionine <=> 7,8-Didemethyl-8-hydroxy-5-deazariboflavin + Ammonia + L-Methionine + 5'-Deoxyadenosine (R12162, EC 4.3.1.32). Catalysed by 7,8-didemethyl-8-hydroxy-5-deazariboflavin synthase: cofG (FZP57_07625).
3) New starting compound: (2S)-2-Phospholactate => (2S)-Lactyl-2-diphospho-5'-guanosine. (2S)-2-Phospholactate + GTP <=> (2S)-Lactyl-2-diphospho-5'-guanosine + Diphosphate (R09397, EC 2.7.7.68). Catalysed by 2-phospho-L-lactate/phosphoenolpyruvate guanylyltransferase: cofC (FZP57_04685).
4) (2S)-Lactyl-2-diphospho-5'-guanosine + 7,8-Didemethyl-8-hydroxy-5-deazariboflavin => Coenzyme F420-0. 7,8-Didemethyl-8-hydroxy-5-deazariboflavin + (2S)-Lactyl-2-diphospho-5'-guanosine <=> Coenzyme F420-0 + GMP (R09398, EC 2.7.8.28). Catalysed by LPPG:FO 2-phospho-L-lactate transferase: FZP57_06710.
5) Coenzyme F420-0 => Coenzyme F420-1. Coenzyme F420-0 + GTP + L-Glutamate <=> Coenzyme F420-1 + GDP + Orthophosphate (R09399, EC 6.3.2.31). Catalysed by coenzyme F420-0:L-glutamate ligase / coenzyme F420-1:gamma-L-glutamate ligase: FZP57_06715.
6) Coenzyme F420-1 => Coenzyme F420. Coenzyme F420-1 + GTP + L-Glutamate <=> Coenzyme F420 + GDP + Orthophosphate (R09400, EC 6.3.2.34). Catalysed by coenzyme F420-0:L-glutamate ligase / coenzyme F420-1:gamma-L-glutamate ligase: FZP57_06715.

## Pyrimidine ribonucleotide biosynthesis, UMP => UDP/UTP,CDP/CTP (module M00052, complete in this genome)
1) UMP <=> UDP. ATP + UMP <=> ADP + UDP (R00158, EC 2.7.4.22). Catalysed by uridylate kinase: pyrH (FZP57_05960).
2) UDP <=> UTP. ATP + UDP <=> ADP + UTP (R00156, EC 2.7.4.6). Catalysed by nucleoside-diphosphate kinase: FZP57_03230.
3) UTP => CTP. ATP + UTP + Ammonia <=> ADP + Orthophosphate + CTP (R00571, EC 6.3.4.2). Catalysed by CTP synthase: pyrG (FZP57_03845). Alternatively: ATP + UTP + L-Glutamine + H2O <=> ADP + Orthophosphate + CTP + L-Glutamate (R00573, EC 6.3.4.2). Catalysed by CTP synthase: pyrG.
4) CTP <=> CDP. ATP + CDP <=> ADP + CTP (R00570, EC 2.7.4.6). Catalysed by nucleoside-diphosphate kinase: FZP57_03230.

## Molybdenum cofactor biosynthesis, GTP => molybdenum cofactor (module M00880, complete in this genome)
1) GTP => (8S)-3',8-Cyclo-7,8-dihydroguanosine 5'-triphosphate. GTP + S-Adenosyl-L-methionine + Reduced acceptor <=> (8S)-3',8-Cyclo-7,8-dihydroguanosine 5'-triphosphate + 5'-Deoxyadenosine + L-Methionine + Acceptor (R09394, EC 4.1.99.22). Catalysed by GTP 3',8-cyclase: moaA (FZP57_00380).
2) (8S)-3',8-Cyclo-7,8-dihydroguanosine 5'-triphosphate => Precursor Z. (8S)-3',8-Cyclo-7,8-dihydroguanosine 5'-triphosphate + H2O <=> Precursor Z + Diphosphate (R11372, EC 4.6.1.17). Catalysed by cyclic pyranopterin monophosphate synthase: moaC (FZP57_05630).
3) Precursor Z => Molybdopterin. Precursor Z + 2 Thiocarboxy-[sulfur-carrier protein] <=> Molybdopterin + 2 Sulfur-carrier protein (R09395, EC 2.8.1.12). Catalysed by molybdopterin synthase catalytic subunit: FZP57_02670.
4) Molybdopterin => Adenylated molybdopterin. ATP + Molybdopterin <=> Diphosphate + Adenylated molybdopterin (R09726, EC 2.7.7.75). Catalysed by molybdopterin adenylyltransferase: FZP57_01835.
5) Adenylated molybdopterin => Molybdoenzyme molybdenum cofactor. Adenylated molybdopterin + Molybdate <=> Molybdoenzyme molybdenum cofactor + AMP + H2O (R09735, EC 2.10.1.1). Catalysed by molybdopterin molybdotransferase: FZP57_06635, FZP57_08565.

## Thiamine biosynthesis, archaea, AIR (+ NAD+) => TMP/TPP (module M00896, complete in this genome)
1) Glycine + NAD+ => ADP-5-ethyl-4-methylthiazole-2-carboxylate. NAD+ + Glycine + Hydrogen sulfide <=> Nicotinamide + ADP-5-ethyl-4-methylthiazole-2-carboxylate + 3 H2O (R12026, EC 2.4.2.59). Catalysed by sulfide-dependent adenosine diphosphate thiazole synthase: FZP57_00720.
2) ADP-5-ethyl-4-methylthiazole-2-carboxylate => 2-(2-Carboxy-4-methylthiazol-5-yl)ethyl phosphate. Reaction R10711. No gene is listed for this step.
3) New starting compound: Aminoimidazole ribotide => 4-Amino-2-methyl-5-(phosphooxymethyl)pyrimidine. Aminoimidazole ribotide + S-Adenosyl-L-methionine <=> 4-Amino-2-methyl-5-(phosphooxymethyl)pyrimidine + 5'-Deoxyadenosine + L-Methionine + Formate + CO (R03472, EC 4.1.99.17). Catalysed by phosphomethylpyrimidine synthase: thiC (FZP57_00355), thiC (FZP57_00510).
4) 4-Amino-2-methyl-5-(phosphooxymethyl)pyrimidine => 4-Amino-5-hydroxymethyl-2-methylpyrimidine diphosphate. ATP + 4-Amino-2-methyl-5-(phosphooxymethyl)pyrimidine <=> ADP + 4-Amino-5-hydroxymethyl-2-methylpyrimidine diphosphate (R04509, EC 2.7.4.7). Catalysed by hydroxymethylpyrimidine/phosphomethylpyrimidine kinase: thiD (FZP57_04690).
5) 4-Amino-5-hydroxymethyl-2-methylpyrimidine diphosphate + 2-(2-Carboxy-4-methylthiazol-5-yl)ethyl phosphate => Thiamin monophosphate. 4-Amino-5-hydroxymethyl-2-methylpyrimidine diphosphate + 2-(2-Carboxy-4-methylthiazol-5-yl)ethyl phosphate <=> Thiamin monophosphate + Diphosphate + CO2 (R10712, EC 2.5.1.3). Catalysed by thiamine-phosphate diphosphorylase: FZP57_05880.
6) Thiamin monophosphate => Thiamin diphosphate. ATP + Thiamin monophosphate <=> ADP + Thiamin diphosphate (R00617, EC 2.7.4.16). Catalysed by thiamine-monophosphate kinase: thiL (FZP57_08695).

## Coenzyme M biosynthesis (module M00358, complete in this genome)
1) Phosphoenolpyruvate => (2R)-O-Phospho-3-sulfolactate. (2R)-O-Phospho-3-sulfolactate <=> Sulfite + Phosphoenolpyruvate (R07476, EC 4.4.1.19). Catalysed by phosphosulfolactate synthase: comA (FZP57_00950).
2) (2R)-O-Phospho-3-sulfolactate => (2R)-3-Sulfolactate. (2R)-O-Phospho-3-sulfolactate + H2O <=> (2R)-3-Sulfolactate + Orthophosphate (R05789, EC 3.1.3.71). Catalysed by 2-phosphosulfolactate phosphatase: comB (FZP57_07545).
3) (2R)-3-Sulfolactate => 3-Sulfopyruvate. (2R)-3-Sulfolactate + NAD+ <=> 3-Sulfopyruvate + NADH + H+ (R07136, EC 1.1.1.337). Catalysed by L-2-hydroxycarboxylate dehydrogenase (NAD+): FZP57_07660.
4) 3-Sulfopyruvate => Sulfoacetaldehyde. 3-Sulfopyruvate <=> Sulfoacetaldehyde + CO2 (R05774, EC 4.1.1.79). Catalysed by sulfopyruvate decarboxylase subunit alpha: comD (FZP57_07665); sulfopyruvate decarboxylase subunit beta: comE (FZP57_07670).
5) Sulfoacetaldehyde => Coenzyme M. Reaction R09153. No gene is listed for this step.

## Adenine ribonucleotide biosynthesis, IMP => ADP,ATP (module M00049, complete in this genome)
1) IMP => N6-(1,2-Dicarboxyethyl)-AMP. GTP + IMP + L-Aspartate <=> GDP + Orthophosphate + N6-(1,2-Dicarboxyethyl)-AMP (R01135, EC 6.3.4.4). Catalysed by adenylosuccinate synthase: FZP57_04695.
2) N6-(1,2-Dicarboxyethyl)-AMP => AMP. N6-(1,2-Dicarboxyethyl)-AMP <=> Fumarate + AMP (R01083, EC 4.3.2.2). Catalysed by adenylosuccinate lyase: FZP57_00325.
3) AMP => ADP. ATP + AMP <=> 2 ADP (R00127, EC 2.7.4.3). Catalysed by adenylate kinase: FZP57_00900, FZP57_02270; adenylate kinase: FZP57_00715.
4) ADP => ATP. ATP + NDP <=> ADP + Nucleoside triphosphate (R00331, EC 2.7.4.6). Catalysed by nucleoside-diphosphate kinase: FZP57_03230.

## Cobalamin biosynthesis, aerobic, uroporphyrinogen III => precorrin 2 => cobyrinate a,c-diamide (module M00925, partly present)
1) Uroporphyrinogen III => Precorrin 2. Reaction R03194 (cobA), as in step 1 of module M00924.
2) Precorrin 2 => Precorrin 3A. S-Adenosyl-L-methionine + Precorrin 2 <=> S-Adenosyl-L-homocysteine + Precorrin 3A + H+ (R03948, EC 2.1.1.130). Catalysed by precorrin-2/cobalt-factor-2 C20-methyltransferase: cobI.
3) Precorrin 3A => Precorrin 3B. Reaction R05217. No gene is listed for this step.
4) Precorrin 3B => Precorrin 4. S-Adenosyl-L-methionine + Precorrin 3B <=> S-Adenosyl-L-homocysteine + Precorrin 4 (R05180, EC 2.1.1.131). Catalysed by precorrin-3B C17-methyltransferase / cobalt-factor III methyltransferase: cobJ.
5) Precorrin 4 => Precorrin 5. S-Adenosyl-L-methionine + Precorrin 4 <=> S-Adenosyl-L-homocysteine + Precorrin 5 (R05181, EC 2.1.1.133). Catalysed by precorrin-4/cobalt-precorrin-4 C11-methyltransferase: cobM.
6) Precorrin 5 => Precorrin 6X. Reaction R05219. No gene is listed for this step.
7) Precorrin 6X => Precorrin 6Y. Precorrin 6Y + NADP+ <=> Precorrin 6X + NADPH + H+ (R05150, EC 1.3.1.54). Catalysed by precorrin-6A/cobalt-precorrin-6A reductase: cobK.
8) Precorrin 6Y => Precorrin 8X. Reaction R05149. No gene is listed for this step.
9) Precorrin 8X <=> Hydrogenobyrinate (R05177, EC 5.4.99.61). Catalysed by precorrin-8X/cobalt-precorrin-8 methylmutase: FZP57_03040.
10) Hydrogenobyrinate => Hydrogenobyrinate a,c diamide. Hydrogenobyrinate + 2 L-Glutamine + 2 ATP + 2 H2O <=> Hydrogenobyrinate a,c diamide + 2 Orthophosphate + 2 L-Glutamate + 2 ADP (R05224, EC 6.3.5.9). Catalysed by cobyrinic acid a,c-diamide synthase: cfbB.
11) Hydrogenobyrinate a,c diamide => Cob(II)yrinate a,c diamide. Hydrogenobyrinate a,c diamide + Cobalt ion + ATP + H2O <=> Cob(II)yrinate a,c diamide + Orthophosphate + ADP + H+ (R05227, EC 6.6.1.2). Catalysed by cobaltochelatase CobN: FZP57_04015, FZP57_04240, FZP57_04525, FZP57_04530, FZP57_04970, FZP57_08550.

## Siroheme biosynthesis, glutamyl-tRNA => siroheme (module M00846, partly present)
1) L-Glutamyl-tRNA(Glu) => (S)-4-Amino-5-oxopentanoate. L-Glutamyl-tRNA(Glu) + NADPH + H+ <=> (S)-4-Amino-5-oxopentanoate + tRNA(Glu) + NADP+ (R04109, EC 1.2.1.70). Catalysed by glutamyl-tRNA reductase: FZP57_06680.
2) (S)-4-Amino-5-oxopentanoate => 5-Aminolevulinate. 5-Aminolevulinate <=> (S)-4-Amino-5-oxopentanoate (R02272, EC 5.4.3.8). Catalysed by glutamate-1-semialdehyde 2,1-aminomutase: hemL (FZP57_03045).
3) 5-Aminolevulinate => Porphobilinogen. 2 5-Aminolevulinate <=> Porphobilinogen + 2 H2O (R00036, EC 4.2.1.24). Catalysed by porphobilinogen synthase: hemB (FZP57_05305).
4) Porphobilinogen => Hydroxymethylbilane. 4 Porphobilinogen + H2O <=> Hydroxymethylbilane + 4 Ammonia (R00084, EC 2.5.1.61). Catalysed by hydroxymethylbilane synthase: hemC (FZP57_05935).
5) Hydroxymethylbilane => Uroporphyrinogen III. Hydroxymethylbilane <=> Uroporphyrinogen III + H2O (R03165, EC 4.2.1.75). Catalysed by uroporphyrinogen-III synthase: FZP57_02755.
6) Uroporphyrinogen III => Precorrin 2. Reaction R03194 (cobA), as in step 1 of module M00924.
7) Precorrin 2 => Sirohydrochlorin. Reaction R03947 (FZP57_06685), as in step 2 of module M00924.
8) Sirohydrochlorin => Siroheme. Reaction R02864. No gene is listed for this step.

## De novo pyrimidine biosynthesis, glutamine (+ PRPP) => UMP (module M00051, partly present)
1) L-Glutamine => Carbamoyl phosphate. 2 ATP + L-Glutamine + HCO3- + H2O <=> 2 ADP + Orthophosphate + L-Glutamate + Carbamoyl phosphate (R00575, EC 6.3.5.5). Catalysed by carbamoyl-phosphate synthase large subunit: carB (FZP57_06605); carbamoyl-phosphate synthase small subunit: carA (FZP57_06610).
2) Carbamoyl phosphate => N-Carbamoyl-L-aspartate. Carbamoyl phosphate + L-Aspartate <=> Orthophosphate + N-Carbamoyl-L-aspartate (R01397, EC 2.1.3.2). Catalysed by aspartate carbamoyltransferase regulatory subunit: pyrI (FZP57_05825).
3) N-Carbamoyl-L-aspartate => (S)-Dihydroorotate. (S)-Dihydroorotate + H2O <=> N-Carbamoyl-L-aspartate (R01993, EC 3.5.2.3). Catalysed by dihydroorotase: FZP57_07270.
4) (S)-Dihydroorotate => Orotate. (S)-Dihydroorotate + NAD+ <=> Orotate + H+ + NADH (R01869, EC 1.3.1.14). Catalysed by dihydroorotate dehydrogenase electron transfer subunit: FZP57_07690; dihydroorotate dehydrogenase (NAD+) catalytic subunit: FZP57_07695.
5) Orotate + 5-Phospho-alpha-D-ribose 1-diphosphate => Orotidine 5'-phosphate. Orotidine 5'-phosphate + Diphosphate <=> Orotate + 5-Phospho-alpha-D-ribose 1-diphosphate (R01870, EC 2.4.2.10). Catalysed by orotate phosphoribosyltransferase: FZP57_01830.
6) Orotidine 5'-phosphate => UMP. Orotidine 5'-phosphate <=> UMP + CO2 (R00965, EC 4.1.1.23). Catalysed by orotidine-5'-phosphate decarboxylase: pyrF (FZP57_02570).

## NAD biosynthesis, aspartate => quinolinate => NAD (module M00115, partly present)
1) L-Aspartate => Iminoaspartate. L-Aspartate + NAD+ <=> Iminoaspartate + NADH + H+ (R07410, EC 1.4.1.21). Catalysed by aspartate dehydrogenase: FZP57_06500. Alternatively: L-Aspartate + NADP+ <=> Iminoaspartate + NADPH + H+ (R07407, EC 1.4.1.21). Catalysed by aspartate dehydrogenase: FZP57_06500.
2) Iminoaspartate => Quinolinate. Quinolinate + 2 H2O + Orthophosphate <=> Iminoaspartate + Glycerone phosphate (R04292, EC 2.5.1.72). Catalysed by quinolinate synthase: nadA (FZP57_01670).
3) Quinolinate => Nicotinate D-ribonucleotide. Nicotinate D-ribonucleotide + Diphosphate + CO2 <=> Quinolinate + 5-Phospho-alpha-D-ribose 1-diphosphate (R03348, EC 2.4.2.19). Catalysed by nicotinate-nucleotide pyrophosphorylase (carboxylating): nadC (FZP57_01695).
4) Nicotinate D-ribonucleotide => Deamino-NAD+. Reaction R03005. No gene is listed for this step.
5) Deamino-NAD+ => NAD+. ATP + Deamino-NAD+ + Ammonia <=> AMP + Diphosphate + NAD+ (R00189, EC 6.3.1.5). Catalysed by NAD+ synthase: FZP57_00195.

## Riboflavin biosynthesis, fungi, GTP => riboflavin/FMN/FAD (module M00911, partly present)
1) GTP => 2,5-Diamino-6-(5-phospho-D-ribosylamino)pyrimidin-4(3H)-one. Reaction R00425. No gene is listed for this step.
2) 2,5-Diamino-6-(5-phospho-D-ribosylamino)pyrimidin-4(3H)-one => 2,5-Diamino-6-(5-phospho-D-ribitylamino)pyrimidin-4(3H)-one. 2,5-Diamino-6-(5-phospho-D-ribosylamino)pyrimidin-4(3H)-one + NADH + H+ <=> 2,5-Diamino-6-(5-phospho-D-ribitylamino)pyrimidin-4(3H)-one + NAD+ (R09375, EC 1.1.1.302). Catalysed by 2,5-diamino-6-(ribosylamino)-4(3H)-pyrimidinone 5'-phosphate reductase: FZP57_03080. Alternatively: 2,5-Diamino-6-(5-phospho-D-ribosylamino)pyrimidin-4(3H)-one + NADPH + H+ <=> 2,5-Diamino-6-(5-phospho-D-ribitylamino)pyrimidin-4(3H)-one + NADP+ (R09376, EC 1.1.1.302). Catalysed by 2,5-diamino-6-(ribosylamino)-4(3H)-pyrimidinone 5'-phosphate reductase: FZP57_03080.
3) 2,5-Diamino-6-(5-phospho-D-ribitylamino)pyrimidin-4(3H)-one => 5-Amino-6-(5'-phospho-D-ribitylamino)uracil. Reaction R09377. No gene is listed for this step.
4) 5-Amino-6-(5'-phospho-D-ribitylamino)uracil => 5-Amino-6-(1-D-ribitylamino)uracil. Reaction R07280. No gene is listed for this step.
5) New starting compound: D-Ribulose 5-phosphate => L-3,4-Dihydroxybutan-2-one 4-phosphate. D-Ribulose 5-phosphate <=> L-3,4-Dihydroxybutan-2-one 4-phosphate + Formate (R07281, EC 4.1.99.12). Catalysed by 3,4-dihydroxy 2-butanone 4-phosphate synthase: ribB (FZP57_00145).
6) 5-Amino-6-(1-D-ribitylamino)uracil + L-3,4-Dihydroxybutan-2-one 4-phosphate => 6,7-Dimethyl-8-(D-ribityl)lumazine. 5-Amino-6-(1-D-ribitylamino)uracil + L-3,4-Dihydroxybutan-2-one 4-phosphate <=> 6,7-Dimethyl-8-(D-ribityl)lumazine + 2 H2O + Orthophosphate (R04457, EC 2.5.1.78). Catalysed by 6,7-dimethyl-8-ribityllumazine synthase: FZP57_08665.
7) 6,7-Dimethyl-8-(D-ribityl)lumazine => Riboflavin. 2 6,7-Dimethyl-8-(D-ribityl)lumazine <=> Riboflavin + 5-Amino-6-(1-D-ribitylamino)uracil (R00066, EC 2.5.1.9). Catalysed by riboflavin synthase: ribC (FZP57_02595).
8) Riboflavin => FMN. Reaction R00549. No gene is listed for this step.
9) FMN => FAD. Reaction R00161. No gene is listed for this step.

## Coenzyme A biosynthesis, archaea, 2-oxoisovalerate => 4-phosphopantoate => CoA (module M00914, partly present)
1) 3-Methyl-2-oxobutanoic acid => 2-Dehydropantoate. Reaction R01226. No gene is listed for this step.
2) 2-Dehydropantoate => (R)-Pantoate. Reaction R02472. No gene is listed for this step.
3) (R)-Pantoate => (R)-4-Phosphopantoate. ATP + (R)-Pantoate <=> ADP + (R)-4-Phosphopantoate (R09378, EC 2.7.1.169). Catalysed by pantoate kinase: FZP57_04485.
4) (R)-4-Phosphopantoate => D-4'-Phosphopantothenate. ATP + (R)-4-Phosphopantoate + beta-Alanine <=> AMP + Diphosphate + D-4'-Phosphopantothenate (R09379, EC 6.3.2.36). Catalysed by 4-phosphopantoate---beta-alanine ligase: FZP57_03920.
5) D-4'-Phosphopantothenate => (R)-4'-Phosphopantothenoyl-L-cysteine. CTP + D-4'-Phosphopantothenate + L-Cysteine <=> CMP + Diphosphate + (R)-4'-Phosphopantothenoyl-L-cysteine (R04231, EC 6.3.2.5). Catalysed by phosphopantothenoylcysteine decarboxylase / phosphopantothenate---cysteine ligase: coaBC (FZP57_07870).
6) (R)-4'-Phosphopantothenoyl-L-cysteine => Pantetheine 4'-phosphate. (R)-4'-Phosphopantothenoyl-L-cysteine <=> Pantetheine 4'-phosphate + CO2 (R03269, EC 4.1.1.36). Catalysed by phosphopantothenoylcysteine decarboxylase / phosphopantothenate---cysteine ligase: coaBC.
7) Pantetheine 4'-phosphate => Dephospho-CoA. ATP + Pantetheine 4'-phosphate <=> Diphosphate + Dephospho-CoA (R03035, EC 2.7.7.3). Catalysed by pantetheine-phosphate adenylyltransferase: FZP57_02015.
8) Dephospho-CoA => CoA. GTP + Dephospho-CoA <=> GDP + CoA (R12608, EC 2.7.1.237). Catalysed by GTP-dependent dephospho-CoA kinase: FZP57_03270.

## Methanofuran biosynthesis (module M00935, partly present)
1) D-Glyceraldehyde 3-phosphate => (5-Formylfuran-3-yl)methyl phosphate. (5-Formylfuran-3-yl)methyl phosphate + Orthophosphate + 2 H2O <=> 2 D-Glyceraldehyde 3-phosphate (R10935, EC 4.2.3.153). Catalysed by (5-formylfuran-3-yl)methyl phosphate synthase: FZP57_02630.
2) (5-Formylfuran-3-yl)methyl phosphate => [5-(Aminomethyl)furan-3-yl]methyl phosphate. Reaction R11038. No gene is listed for this step.
3) [5-(Aminomethyl)furan-3-yl]methyl phosphate => [5-(Aminomethyl)furan-3-yl]methyl diphosphate. Reaction R11039. No gene is listed for this step.
4) New starting compound: L-Tyrosine => Tyramine. L-Tyrosine <=> Tyramine + CO2 (R00736, EC 4.1.1.25). Catalysed by tyrosine decarboxylase / aspartate 1-decarboxylase: mfnA (FZP57_07215).
5) Tyramine => gamma-Glutamyltyramine. ATP + Tyramine + L-Glutamate <=> ADP + Orthophosphate + gamma-Glutamyltyramine (R10902, EC 6.3.4.24). Catalysed by tyramine---L-glutamate ligase: FZP57_05755.
6) [5-(Aminomethyl)furan-3-yl]methyl diphosphate + gamma-Glutamyltyramine => (4-{4-[2-(gamma-L-Glutamylamino)ethyl]phenoxymethyl}furan-2-yl)methanamine. [5-(Aminomethyl)furan-3-yl]methyl diphosphate + gamma-Glutamyltyramine <=> (4-{4-[2-(gamma-L-Glutamylamino)ethyl]phenoxymethyl}furan-2-yl)methanamine + Diphosphate (R11040, EC 2.5.1.131). Catalysed by (4-(4-[2-(gamma-L-glutamylamino)ethyl]phenoxymethyl)furan-2-yl)methanamine synthase: FZP57_05750.

## Coenzyme F430 biosynthesis, sirohydrochlorin => coenzyme F430 (module M00836, partly present)
1) Sirohydrochlorin => Nickel-sirohydrochlorin. Sirohydrochlorin + Nickel(2+) <=> Nickel-sirohydrochlorin + 2 H+ (R11626, EC 4.99.1.11). Catalysed by sirohydrochlorin cobalto/nickelchelatase: cfbA.
2) Nickel-sirohydrochlorin => Nickel-sirohydrochlorin a,c-diamide. Reaction R11627. No gene is listed for this step.
3) Nickel-sirohydrochlorin a,c-diamide => 15,17(3)-Seco-F430-17(3)-acid. ATP + Nickel-sirohydrochlorin a,c-diamide + 3 Reduced acceptor + H2O <=> ADP + Orthophosphate + 15,17(3)-Seco-F430-17(3)-acid + 3 Acceptor (R11628, EC 6.3.3.7). Catalysed by Ni-sirohydrochlorin a,c-diamide reductive cyclase subunit CfbC: cfbC (FZP57_04835); Ni-sirohydrochlorin a,c-diamide reductive cyclase subunit CfbD: FZP57_00245.
4) 15,17(3)-Seco-F430-17(3)-acid => Coenzyme F430. 15,17(3)-Seco-F430-17(3)-acid + ATP <=> Coenzyme F430 + ADP + Orthophosphate (R11629, EC 6.4.1.9). Catalysed by coenzyme F430 synthetase: cfbE (FZP57_05930).

## Further reactions
  L-Glutamate => L-Glutamyl-tRNA(Glu). tRNA(Glu) + L-Glutamate + ATP <=> L-Glutamyl-tRNA(Glu) + Diphosphate + AMP (R05578, EC 6.1.1.17). Catalysed by glutamyl-tRNA synthetase: gltX (FZP57_02395).
  Adenylyl-[sulfur-carrier protein] => Thiocarboxy-[sulfur-carrier protein]. [Enzyme]-S-sulfanylcysteine + Adenylyl-[sulfur-carrier protein] + Reduced acceptor <=> AMP + Thiocarboxy-[sulfur-carrier protein] + [Enzyme]-cysteine + Acceptor (R07461, EC 2.8.1.4). Catalysed by tRNA uracil 4-sulfurtransferase: thiI (FZP57_01005).
  1,4-Dihydroxy-2-naphthoate + all-trans-Polyprenyl diphosphate => Demethylmenaquinol. all-trans-Polyprenyl diphosphate + 1,4-Dihydroxy-2-naphthoate <=> Demethylmenaquinol + Diphosphate + CO2 (R10757, EC 2.5.1.74). Catalysed by 1,4-dihydroxy-2-naphthoate polyprenyltransferase: FZP57_01570.
  4-Hydroxy-3-polyprenylbenzoate => 2-Polyprenylphenol. 2-Polyprenylphenol + CO2 <=> 4-Hydroxy-3-polyprenylbenzoate (R04985, EC 4.1.1.98). Catalysed by flavin prenyltransferase: FZP57_02660.
  Adenosyl cobyrinate a,c diamide => Adenosyl cobyrinate hexaamide. Adenosyl cobyrinate a,c diamide + 4 L-Glutamine + 4 ATP + 4 H2O <=> Adenosyl cobyrinate hexaamide + 4 L-Glutamate + 4 Orthophosphate + 4 ADP (R05225, EC 6.3.5.10). Catalysed by adenosylcobyric acid synthase: cobQ (FZP57_05520).
  Adenosyl cobyrinate hexaamide => Adenosyl cobinamide. ATP + Adenosyl cobyrinate hexaamide + (R)-1-Aminopropan-2-ol <=> ADP + Orthophosphate + Adenosyl cobinamide (R07302, EC 6.3.1.10). Catalysed by adenosylcobinamide-phosphate synthase: FZP57_08760.
  Adenosyl cobyrinate hexaamide => Adenosyl cobinamide phosphate. Adenosyl cobyrinate hexaamide + D-1-Aminopropan-2-ol O-phosphate + ATP <=> Adenosyl cobinamide phosphate + ADP + Orthophosphate (R06529, EC 6.3.1.10). Catalysed by adenosylcobinamide-phosphate synthase: FZP57_08760.
  Adenosine-GDP-cobinamide + alpha-Ribazole => Cobamide coenzyme. Cobamide coenzyme + GMP <=> Adenosine-GDP-cobinamide + alpha-Ribazole (R05223, EC 2.7.8.26). Catalysed by adenosylcobinamide-GDP ribazoletransferase: cobS (FZP57_07195).
  D-Mannose 1-phosphate => GDP-mannose. GTP + D-Mannose 1-phosphate <=> Diphosphate + GDP-mannose (R00885, EC 2.7.7.13). Catalysed by mannose-1-phosphate guanylyltransferase: FZP57_01390.
  D-Glucose 1-phosphate => UDP-glucose. UTP + D-Glucose 1-phosphate <=> Diphosphate + UDP-glucose (R00289, EC 2.7.7.9). Catalysed by UTP--glucose-1-phosphate uridylyltransferase: galU (FZP57_04800).
  Dethiobiotin => Biotin. Dethiobiotin + Sulfur donor + 2 S-Adenosyl-L-methionine + 2 e- + 2 H+ <=> Biotin + 2 L-Methionine + 2 5'-Deoxyadenosine (R01078, EC 2.8.1.6). Catalysed by biotin synthase: bioB (FZP57_07350).
  L-Valine <=> 3-Methyl-2-oxobutanoic acid. L-Valine + 2-Oxoglutarate <=> 3-Methyl-2-oxobutanoic acid + L-Glutamate (R01214, EC 2.6.1.42). Catalysed by branched-chain amino acid aminotransferase: ilvE (FZP57_08855).
  L-Aspartate => beta-Alanine. L-Aspartate <=> beta-Alanine + CO2 (R00489, EC 4.1.1.11). Catalysed by tyrosine decarboxylase / aspartate 1-decarboxylase: mfnA.
  Tetrahydrofolate => 5,10-Methylenetetrahydrofolate. 5,10-Methylenetetrahydrofolate + Glycine + H2O <=> Tetrahydrofolate + L-Serine (R00945, EC 2.1.2.1). Catalysed by glycine hydroxymethyltransferase: FZP57_08620.
  D-Ribose 5-phosphate + D-Glyceraldehyde 3-phosphate + L-Glutamine => Pyridoxal phosphate. D-Ribose 5-phosphate + D-Glyceraldehyde 3-phosphate + L-Glutamine <=> Pyridoxal phosphate + L-Glutamate + 3 H2O + Orthophosphate (R10089, EC 4.3.3.6). Catalysed by pyridoxal 5'-phosphate synthase pdxS subunit: pdxS (FZP57_04935); pyridoxal 5'-phosphate synthase pdxT subunit: pdxT (FZP57_02875).
  7,8-Dihydroneopterin 3'-triphosphate => 6-Pyruvoyltetrahydropterin. 7,8-Dihydroneopterin 3'-triphosphate <=> 6-Pyruvoyltetrahydropterin + Triphosphate (R04286, EC 4.2.3.12). Catalysed by 6-pyruvoyltetrahydropterin/6-carboxytetrahydropterin synthase: FZP57_07930.
  4-Methyl-5-(2-phosphooxyethyl)thiazole + 4-Amino-5-hydroxymethyl-2-methylpyrimidine diphosphate => Thiamin monophosphate. 4-Amino-5-hydroxymethyl-2-methylpyrimidine diphosphate + 4-Methyl-5-(2-phosphooxyethyl)thiazole <=> Diphosphate + Thiamin monophosphate (R03223, EC 2.5.1.3). Catalysed by thiamine-phosphate diphosphorylase: FZP57_05880.
  NAD+ => NADP+. ATP + NAD+ <=> ADP + NADP+ (R00104, EC 2.7.1.23). Catalysed by NAD+ kinase: FZP57_05925.
  4-Amino-5-hydroxymethyl-2-methylpyrimidine => 4-Amino-2-methyl-5-(phosphooxymethyl)pyrimidine. ATP + 4-Amino-5-hydroxymethyl-2-methylpyrimidine <=> ADP + 4-Amino-2-methyl-5-(phosphooxymethyl)pyrimidine (R03471, EC 2.7.1.49). Catalysed by hydroxymethylpyrimidine/phosphomethylpyrimidine kinase: thiD.
  Enzyme N6-(dihydrolipoyl)lysine <=> Enzyme N6-(lipoyl)lysine. Enzyme N6-(dihydrolipoyl)lysine + NAD+ <=> Enzyme N6-(lipoyl)lysine + NADH + H+ (R07618, EC 1.8.1.4). Catalysed by dihydrolipoyl dehydrogenase: FZP57_00845.
  L-Methionine => S-Adenosyl-L-methionine. Orthophosphate + Diphosphate + S-Adenosyl-L-methionine <=> ATP + L-Methionine + H2O (R00177, EC 2.5.1.6). Catalysed by S-adenosylmethionine synthetase: FZP57_08600.
  7,8-Dihydromethanopterin => 5,6,7,8-Tetrahydromethanopterin. 5,6,7,8-Tetrahydromethanopterin + Acceptor <=> 7,8-Dihydromethanopterin + Reduced acceptor (R10802, EC 1.5.99.15). Catalysed by dihydromethanopterin reductase (acceptor): FZP57_08615.

## Modules complete in this genome
  Coenzyme M biosynthesis (M00358)
  Adenine ribonucleotide biosynthesis, IMP => ADP,ATP (M00049)
  Pyrimidine ribonucleotide biosynthesis, UMP => UDP/UTP,CDP/CTP (M00052)
  F420 biosynthesis, archaea (M00378)
  2-Oxocarboxylic acid chain extension, 2-oxoglutarate => 2-oxoadipate => 2-oxopimelate => 2-oxosuberate (M00608)
  Molybdenum cofactor biosynthesis, GTP => molybdenum cofactor (M00880)
  Pyridoxal phosphate biosynthesis, R5P + glyceraldehyde-3P + glutamine => pyridoxal-P (M00916)
  Thiamine biosynthesis, archaea, AIR (+ NAD+) => TMP/TPP (M00896)
  Cobalamin biosynthesis, anaerobic, uroporphyrinogen III => sirohydrochlorin => cobyrinate a,c-diamide (M00924)
